AGORA2 Bacillus cereus VD196: Ubiquinone and other terpenoid-quinone biosynthesis
Organism: Bacillus cereus VD196
26 reactions and 17 genes.

1. Chorismate pyruvate lyase, EC 4.1.3.40
   chorismate → 4-hydroxybenzoate + Pyruvate  (cytosol)

2. Hydroxybenzoate octaprenyltransferase, EC 2.5.1.39
   4-hydroxybenzoate + all-trans-Octaprenyl diphosphate → 3-Octaprenyl-4-hydroxybenzoate + Diphosphate  (cytosol)

3. Octaprenyl-hydroxybenzoate decarboxylase, EC 4.1.1.-
   3-Octaprenyl-4-hydroxybenzoate + proton → 2-Octaprenylphenol + Carbon dioxide  (cytosol)

4. 2-Octaprenylphenol hydroxylase (anaerobic)
   2-Octaprenylphenol + 2 ATP + 3 Water + Nicotinamide adenine dinucleotide → 2-Octaprenyl-6-hydroxyphenol + 2 ADP + 3 proton + Nicotinamide adenine dinucleotide - reduced + 2 hydrogenphosphate  (cytosol)

5. 2-octaprenyl-6-hydroxyphenol methylase, EC 2.1.1.222, 2.1.1.64
   2-Octaprenyl-6-hydroxyphenol + S-Adenosyl-L-methionine → 2-Octaprenyl-6-methoxyphenol + S-Adenosyl-L-homocysteine + proton  (cytosol)
   Genes: WP_000444383.1 or IKE_RS00980

6. 2-octaprenyl-6-methoxyphenol hydroxylase (anaerobic), EC 1.14.13.-
   2-Octaprenyl-6-methoxyphenol + 2 ATP + 3 Water + Nicotinamide adenine dinucleotide → 2-Octaprenyl-6-methoxy-1,4-benzoquinol + 2 ADP + 3 proton + Nicotinamide adenine dinucleotide - reduced + 2 hydrogenphosphate  (cytosol)

7. 2-Octaprenyl-6-methoxy-benzoquinol methylase, EC 2.1.1.201
   2-Octaprenyl-6-methoxy-1,4-benzoquinol + S-Adenosyl-L-methionine → 2-Octaprenyl-3-methyl-6-methoxy- 1,4-benzoquinol + S-Adenosyl-L-homocysteine + proton  (cytosol)

8. 2-Octaprenyl-3-methyl-6-methoxy-1,4-benzoquinol hydroxylase (anaerobic), EC 1.14.13.-
   2-Octaprenyl-3-methyl-6-methoxy- 1,4-benzoquinol + 2 ATP + 3 Water + Nicotinamide adenine dinucleotide → 2-Octaprenyl-3-methyl-5-hydroxy-6-methoxy-1,4-benzoquinol + 2 ADP + 3 proton + Nicotinamide adenine dinucleotide - reduced + 2 hydrogenphosphate  (cytosol)

9. 3-Dimethylubiquinonol 3-methyltransferase, EC 2.1.1.64
   2-Octaprenyl-3-methyl-5-hydroxy-6-methoxy-1,4-benzoquinol + S-Adenosyl-L-methionine → S-Adenosyl-L-homocysteine + proton + Ubiquinol-8  (cytosol)

10. S-adenosylmethione,2-demthylmenaquinone methyltransferase (menaquinone 7)
   S-Adenosyl-L-homocysteine + Menaquinol 7 + Nicotinamide adenine dinucleotide phosphate → 2-Demethylmenaquinone 7 + S-Adenosyl-L-methionine + Nicotinamide adenine dinucleotide phosphate - reduced  (cytosol)

11. 1,4-dihydroxy-2-naphthoate polyprenyltransferase, EC 2.5.1.74
   2-Demethylmenaquinone 7 + Carbon dioxide + Nicotinamide adenine dinucleotide - reduced + Diphosphate → 1,4-Dihydroxy-2-naphthoate + all-trans-Heptaprenyl diphosphate + Nicotinamide adenine dinucleotide  (cytosol)

12. 1,4-dihydroxy-2-naphthoate octaprenyltransferase (EC 2.5.1.74)
   1,4-Dihydroxy-2-naphthoate + Phytyl diphosphate ⇌ Carbon dioxide + Demethylphylloquinone + proton + Diphosphate  (cytosol)
   Genes: WP_000425766.1

13. 2-heptaprenyl-1,4-naphthoquinone methyltransferase (EC 2.1.1.163), EC 2.1.1.-
   S-Adenosyl-L-methionine + Demethylphylloquinone ⇌ S-Adenosyl-L-homocysteine + proton + phylloquinone  (cytosol)
   Genes: (WP_016124949.1 or IKE_RS18195 or IKE_RS11815) or (WP_000444383.1 or IKE_RS00980)

14. 1,4-dihydroxy-2-naphthoate octaprenyltransferase
   1,4-Dihydroxy-2-naphthoate + all-trans-Octaprenyl diphosphate → 2-Demethylmenaquinone 8 + Carbon dioxide + proton + Diphosphate  (cytosol)
   Genes: 1053243.3.5214.peg

15. S-adenosylmethione:2-demthylmenaquinone methyltransferase (menaquinone 8)
   2-Demethylmenaquinone 8 + S-Adenosyl-L-methionine → S-Adenosyl-L-homocysteine + proton + Menaquinone 8  (cytosol)
   Genes: WP_016124949.1 or IKE_RS11815 or IKE_RS18195

16. 1,4-dihydroxy-2-naphthoate octaprenyltransferase, EC 2.5.1.74
   1,4-Dihydroxy-2-naphthoate + proton + all-trans-Octaprenyl diphosphate → 2-Demethylmenaquinol 8 + Carbon dioxide + Diphosphate  (cytosol)
   Genes: WP_000425766.1

17. S-adenosylmethione:2-demthylmenaquinole methyltransferase (menaquinone 8), EC 2.1.1.163
   2-Demethylmenaquinol 8 + S-Adenosyl-L-methionine → S-Adenosyl-L-homocysteine + proton + Menaquinol 8  (cytosol)

18. 2 succinyl 6 hydroxy 2 4 cyclohexadiene 1 carboxylate synthase, EC 4.2.99.20, 2.2.1.9
   2-Oxoglutarate + proton + Isochorismate ⇌ 2-Succinyl-6-hydroxy-2,4-cyclohexadiene-1-carboxylate + Carbon dioxide + Pyruvate  (cytosol)

19. O-succinylbenzoate-CoA synthase, EC 4.2.1.-
   2-Succinyl-6-hydroxy-2,4-cyclohexadiene-1-carboxylate → Water + o-Succinylbenzoate  (cytosol)
   Genes: 1053243.3.5220.peg

20. o-succinylbenzoate-CoA ligase, EC 6.2.1.26
   ATP + Coenzyme A + o-Succinylbenzoate → AMP + Diphosphate + O-Succinylbenzoyl-CoA  (cytosol)
   Genes: 1053243.3.5219.peg

21. 1,4-dihydroxy-2-naphthoyl-CoA synthase
   proton + O-Succinylbenzoyl-CoA → 1,4-Dihydroxy-2-naphthoyl-CoA + Water  (cytosol)
   Genes: IKE_RS26815 or (IKE_RS07370 or WP_000775436.1)

22. 1,4-dihydroxy-2-naphthoyl-CoA hydrolase
   1,4-Dihydroxy-2-naphthoyl-CoA + Water → Coenzyme A + 1,4-Dihydroxy-2-naphthoate + proton  (cytosol)
   Genes: 1053243.3.3981.peg

23. naphthoate synthase, EC 4.1.3.36
   O-Succinylbenzoyl-CoA → Coenzyme A + 1,4-Dihydroxy-2-naphthoate  (cytosol)
   Genes: 1053243.3.5218.peg

24. isochorismate synthase, EC 5.4.99.6
   chorismate ⇌ Isochorismate  (cytosol)
   Genes: 1053243.3.5215.peg

25. 2-succinyl-5-enolpyruvyl-6-hydroxy-3-cyclohexene-1-carboxylic-acid synthase, EC 2.2.1.9
   2-Oxoglutarate + proton + Isochorismate → 2-Succinyl-5-enolpyruvyl-6-hydroxy-3-cyclohexene-1-carboxylate + Carbon dioxide  (cytosol)
   Genes: 1053243.3.5216.peg

26. 2-succinyl-6-hydroxy-2,4-cyclohexadiene-1-carboxylate synthase, EC 4.2.99.20
   2-Succinyl-5-enolpyruvyl-6-hydroxy-3-cyclohexene-1-carboxylate → 2-Succinyl-6-hydroxy-2,4-cyclohexadiene-1-carboxylate + Pyruvate  (cytosol)
   Genes: 1053243.3.5217.peg